A KEGG organism pathway
Organism: Burkholderia thailandensis 2002721723 (Prokaryotes > Bacteria > Betaproteobacteria > Burkholderia)
Genes are placed on KEGG's reference pathway by orthology. The organism may not use every step.

Reactions
(3S,6R)-6-Isopropenyl-3-methyl-2-oxo-oxepanone => (5R)-6-Hydroxy-5-isopropenyl-2-methylhexanoate. (3S,6R)-6-Isopropenyl-3-methyl-2-oxo-oxepanone + H2O <=> (5R)-6-Hydroxy-5-isopropenyl-2-methylhexanoate (R06391, EC 3.1.1.83). Catalysed by epsilon-lactone hydrolase: BTQ_562.
(4R,7R)-4-Isopropenyl-7-methyl-2-oxo-oxepanone => (3R)-6-Hydroxy-3-isopropenyl-heptanoate. (4R,7R)-4-Isopropenyl-7-methyl-2-oxo-oxepanone + H2O <=> (3R)-6-Hydroxy-3-isopropenyl-heptanoate (R06390, EC 3.1.1.83). Catalysed by epsilon-lactone hydrolase: BTQ_562.
Perillyl aldehyde => Perillic acid. Perillyl aldehyde + H2O + NAD+ <=> Perillic acid + NADH + H+ (R06366, EC 1.2.1.3). Catalysed by aldehyde dehydrogenase (NAD+): BTQ_894, BTQ_1648.
(3S,6S)-6-Isopropenyl-3-methyl-2-oxo-oxepanone => (5S)-6-Hydroxy-5-isopropenyl-2-methylhexanoate. (3S,6S)-6-Isopropenyl-3-methyl-2-oxo-oxepanone + H2O <=> (5S)-6-Hydroxy-5-isopropenyl-2-methylhexanoate (R06393, EC 3.1.1.83). Catalysed by epsilon-lactone hydrolase: BTQ_562.
(4S,7R)-4-Isopropenyl-7-methyl-2-oxo-oxepanone => (3S)-6-Hydroxy-3-isopropenyl-heptanoate. (4S,7R)-4-Isopropenyl-7-methyl-2-oxo-oxepanone + H2O <=> (3S)-6-Hydroxy-3-isopropenyl-heptanoate (R06392, EC 3.1.1.83). Catalysed by epsilon-lactone hydrolase: BTQ_562.

Name of this pathway: Limonene and pinene degradation - Burkholderia thailandensis 2002721723
KEGG pathway btq00903
Class: Metabolism > Metabolism of terpenoids and polyketides
